One subsystem of ModelinRefCondition_pap (SystemsBioinformatics/cbmpy), a genome-scale metabolic model of an organism or community that the file does not name: 14 reactions.
The model file names no subsystems; reactions are grouped by the subsystem or pathway that their identifiers have in BiGG, VMH, KEGG or MetaCyc, so a group may be only a fragment of its pathway.

1. 3-isopropylmalate dehydrogenase reversible, EC 1.1.1.85
   Nicotinamide adenine dinucleotide + 3-Carboxy-2-hydroxy-4-methylpentanoate => H+ + Nicotinamide adenine dinucleotide - reduced + 3-Carboxy-4-methyl-2-oxopentanoate  (cytosol)

2. 2-Oxo-4-methyl-3-carboxypentanoate decarboxylation, EC 1.1.1.85
   H+ + 3-Carboxy-4-methyl-2-oxopentanoate => CO2 + 4-Methyl-2-oxopentanoate  (cytosol)

3. leucine transaminase (irreversible), EC 2.6.1.42, 2.6.1.6, 2.6.1.67
   L-Glutamate + 4-Methyl-2-oxopentanoate => 2-Oxoglutarate + L-Leucine  (cytosol)

4. valine transaminase, EC 2.6.1.42, 2.6.1.6
   2-Oxoglutarate + L-Valine <=> L-Glutamate + 3-Methyl-2-oxobutanoate  (cytosol)

5. 2-isopropylmalate synthase, EC 2.3.3.13
   H2O + Acetyl-CoA + 3-Methyl-2-oxobutanoate => H+ + Coenzyme A + 3-Carboxy-3-hydroxy-4-methylpentanoate  (cytosol)

6. 2-isopropylmalate hydratase, EC 4.2.1.33
   H2O + 2-Isopropylmaleate <=> 3-Carboxy-3-hydroxy-4-methylpentanoate  (cytosol)

7. leucine transaminase, EC 2.6.1.42, 2.6.1.6, 2.6.1.67
   2-Oxoglutarate + L-Leucine <=> L-Glutamate + 4-Methyl-2-oxopentanoate  (cytosol)

8. isoleucine transaminase, EC 2.6.1.42
   2-Oxoglutarate + L-Isoleucine <=> L-Glutamate + (S)-3-Methyl-2-oxopentanoate  (cytosol)

9. Dihydroxy-acid dehydratase (2,3-dihydroxy-3-methylpentanoate), EC 4.2.1.9
   (R)-2,3-Dihydroxy-3-methylpentanoate => H2O + (S)-3-Methyl-2-oxopentanoate  (cytosol)

10. acetolactate synthase, EC 2.2.1.6
   H+ + 2 Pyruvate => CO2 + (S)-2-Acetolactate  (cytosol)

11. L-threonine deaminase, EC 4.3.1.19
   L-Threonine => Ammonium + 2-Oxobutanoate  (cytosol)

12. 2-aceto-2-hydroxybutanoate synthase, EC 2.2.1.6
   H+ + Pyruvate + 2-Oxobutanoate => CO2 + (S)-2-Aceto-2-hydroxybutanoate  (cytosol)

13. 3-isopropylmalate dehydratase, EC 4.2.1.33
   3-Carboxy-2-hydroxy-4-methylpentanoate <=> H2O + 2-Isopropylmaleate  (cytosol)

14. dihydroxy-acid dehydratase (2,3-dihydroxy-3-methylbutanoate), EC 4.2.1.9
   (R)-2,3-Dihydroxy-3-methylbutanoate => H2O + 3-Methyl-2-oxobutanoate  (cytosol)

Subsystem: Valine, leucine, and isoleucine metabolism